253239.0 (lanl/friendlyNets): Arginine and proline metabolism
Organism: Ethanoligenens harbinense
20 reactions and 29 genes.
The model file names no subsystems; reactions are grouped by the subsystem or pathway that their identifiers have in BiGG, VMH, KEGG or MetaCyc, so a group may be only a fragment of its pathway.

reaction | equation | compartment | EC | gene rule | PMID
rxn01637_c0: N2-Acetyl-L-ornithine:2-oxoglutarate aminotransferase | 2-Oxoglutarate + N-Acetylornithine ⇌ 2-Acetamido-5-oxopentanoate + L-Glutamate | cytosol | 2.6.1.11 | WP_013484112.1 | -
rxn00179_c0: ATP:L-glutamate 5-phosphotransferase | L-Glutamate + ATP → L-Glutamyl 5-phosphate + ADP | cytosol | 2.7.2.11 | WP_013484107.1 | -
rxn02373_c0: L-glutamate-5-semialdehyde:NADP+ 5-oxidoreductase (phosphorylating) | NADPH + H+ + L-Glutamyl 5-phosphate → L-Glutamate5-semialdehyde + NADP + Phosphate | cytosol | 1.2.1.41 | WP_013484106.1 | -
rxn02374_c0: L-glutamate 5-semialdehyde dehydratase (spontaneous) | L-Glutamate5-semialdehyde → H2O + H+ + 1-Pyrroline-5-carboxylate | cytosol | - | - | -
rxn00931_c0: L-Proline:NADP+ 5-oxidoreductase | NADP + L-Proline ⇌ 1-Pyrroline-5-carboxylate + NADPH + 2 H+ | cytosol | 1.5.1.2 | WP_013485308.1 | -
rxn00929_c0: L-Proline:NAD+ 5-oxidoreductase | NAD + L-Proline ⇌ NADH + 2 H+ + 1-Pyrroline-5-carboxylate | cytosol | 1.5.1.2 | WP_013485308.1 | -
rxn00192_c0: Acetyl-CoA:L-glutamate N-acetyltransferase | Acetyl-CoA + L-Glutamate → N-Acetyl-L-glutamate + CoA + H+ | cytosol | 2.3.1.1 | WP_013484115.1 or WP_013486526.1 or WP_013485003.1 or WP_013485289.1 or WP_013486565.1 or WP_013486567.1 or WP_013485363.1 or WP_013485780.1 or WP_013485297.1 or WP_013484709.1 or WP_013484164.1 | -
rxn01636_c0: N2-Acetyl-L-ornithine:L-glutamate N-acetyltransferase | N-Acetylornithine + L-Glutamate ⇌ Ornithine + N-Acetyl-L-glutamate | cytosol | 2.3.1.35 | WP_013484115.1 | -
rxn00471_c0: L-ornithine ammonia-lyase (cyclizing; L-proline-forming) | Ornithine → NH3 + L-Proline | cytosol | 4.3.1.12 | WP_120405741.1 | -
rxn01019_c0: Carbamoyl-phosphate:L-ornithine carbamoyltransferase | Ornithine + Carbamoylphosphate → Phosphate + H+ + Citrulline | cytosol | 2.1.3.3 | WP_013484111.1 | -
rxn01917_c0: ATP:N-acetyl-L-glutamate 5-phosphotransferase | ATP + N-Acetyl-L-glutamate ⇌ n-acetylglutamyl-phosphate + ADP | cytosol | 2.7.2.8 | WP_013484114.1 | -
rxn02465_c0: N-acetyl-L-glutamate-5-semialdehyde:NADP+ 5-oxidoreductase (phosphrylating) | NADPH + H+ + n-acetylglutamyl-phosphate → NADP + Phosphate + 2-Acetamido-5-oxopentanoate | cytosol | 1.2.1.38 | WP_013484116.1 | -
rxn00856_c0: putrescine:2-oxoglutarate aminotransferase | Putrescine + 2-Oxoglutarate ⇌ 4-Aminobutanal + L-Glutamate | cytosol | 2.6.1.29, 2.6.1.82 | WP_013484536.1 or WP_041687075.1 | -
rxn01459_c0: 4-Aminobutyraldehyde:NAD+ oxidoreductase | H2O + NADP + 4-Aminobutanal → GABA + NADPH + 2 H+ | cytosol | 1.2.1.3 | WP_013484570.1 or WP_013484527.1 | -
rxn01851_c0: 4-aminobutanal:NAD+ 1-oxidoreductase | H2O + NAD + 4-Aminobutanal → NADH + 2 H+ + GABA | cytosol | 1.2.1.-, 1.2.1.19, 1.2.1.3 | WP_013484570.1 or WP_013484527.1 | -
rxn00405_c0: L-arginine carboxy-lyase (agmatine-forming) | L-Arginine + H+ → Agmatine + CO2 | cytosol | 4.1.1.19 | WP_013484675.1 | -
rxn00858_c0: Agmatine amidinohydrolase | H2O + Agmatine → Urea + Putrescine | cytosol | 3.5.3.11 | WP_013485501.1 | -
rxn15947_c0: carboxyspermidine:NADP+ oxidoreductase | NADPH + H+ + Putrescine + L-Aspartate4-semialdehyde ⇌ H2O + NADP + (2S)-2-amino-5-[(3-aminopropyl)amino]pentanoate | cytosol | 1.5.1.-, 1.5.1.43 | WP_013484673.1 | -
rxn15949_c0: carboxyspermidine carboxy-lyase (spermidine-forming) | (2S)-2-amino-5-[(3-aminopropyl)amino]pentanoate + H+ → CO2 + Spermidine | cytosol | 4.1.1.-, 4.1.1.96 | WP_013484672.1 | -
rxn00002_c0: Urea-1-carboxylate amidohydrolase | Allophanate + H2O + 3 H+ → 2 CO2 + 2 NH3 | cytosol | 3.5.1.54 | WP_013486255.1 or WP_041686872.1 | -

Genes: WP_013484107.1, WP_013484115.1, WP_013486526.1, WP_013485003.1, WP_013485289.1, WP_013486565.1, WP_013486567.1, WP_013485363.1, WP_013485780.1, WP_013485297.1, WP_013484709.1, WP_013484164.1, WP_120405741.1, WP_013484112.1, WP_013484536.1, WP_041687075.1, WP_013484675.1, WP_013484114.1, WP_013485308.1, WP_013485501.1, WP_013484570.1, WP_013484527.1, WP_013484106.1, WP_013484116.1, WP_013486255.1, WP_041686872.1, WP_013484111.1, WP_013484672.1, WP_013484673.1